Taurine and hypotaurine metabolism in Methylobacterium sp. Leaf92
Subsystem of Methylobacterium_sp__Leaf92_SEED_model (roschlec/phdproject), a genome-scale metabolic model of Methylobacterium sp. Leaf92. It holds 4 reactions and 5 genes.
The model file names no subsystems; reactions are grouped by the subsystem or pathway that their identifiers have in BiGG, VMH, KEGG or MetaCyc, so a group may be only a fragment of its pathway.

1. 3 Sulfo L alanine carboxy lyase taurine forming (rxn01231_c0), EC 4.1.1.-, 4.1.1.15, 4.1.1.29
   H+ + L-Cysteate <-> CO2 + Taurine  (cytosol_0)
   Genes: fig|1736248.4.peg.3365

2. L-arginine:taurine amidinotransferase (rxn14301_c0), EC 2.1.4.1
   L-Arginine + Taurine <-> Ornithine + Taurocyamine  (cytosol_0)
   Genes: fig|1736248.4.peg.3985

3. ATP:acetate phosphotransferase (rxn00225_c0), EC 2.7.2.1, 2.7.2.15
   ATP + Acetate <-> ADP + Acetylphosphate  (cytosol_0)
   Genes: fig|1736248.4.peg.4990 or fig|1736248.4.peg.2188

4. acetyl CoA phosphate acetyltransferase (rxn00173_c0), EC 2.3.1.8
   Phosphate + Acetyl-CoA <-> CoA + Acetylphosphate  (cytosol_0)
   Genes: fig|1736248.4.peg.3008

Genes: fig|1736248.4.peg.3365, fig|1736248.4.peg.4990, fig|1736248.4.peg.2188, fig|1736248.4.peg.3985, fig|1736248.4.peg.3008